Model Exported from COBRA Toolbox (emilpaulitz/PCM): MetaCyc:reactive oxygen species degradation
Organism: Arabidopsis thaliana
3 reactions and 3 genes.

- 2 H+, proton + 2 Superoxide ⇌ O2, oxygen + Hydrogen peroxide in the chloroplast. superoxide:superoxide oxidoreductase (EC 1.15.1.1), encoded by KI387_001811 or KI387_028114.
- Hydrogen peroxide + 2 Glutathione → 2 H2O, water + Glutathione disulfide in the chloroplast. glutathione:hydrogen-peroxide oxidoreductase (EC 1.11.1.9), encoded by GPX7. Imported from aragem model, gpr from Uniprot
- 2 Hydrogen peroxide → 2 H2O, water + O2, oxygen in the chloroplast. hydrogen-peroxide:hydrogen-peroxide oxidoreductase (EC 1.11.1.21, 1.11.1.6), no gene assigned. Imported from aragem model, gpr from Uniprot